A KEGG organism pathway
Organism: Ligilactobacillus salivarius JCM1046 (Prokaryotes > Bacteria > Bacilli > Ligilactobacillus)
Derived from the reference map by orthology, which does not show that the pathway is active here.

Genes
  dnaB (LSJ_1773c): Replicative DNA helicase [K02314; EC 5.6.2.3]
  dnaG (LSJ_0931c): DNA primase [K02316; EC 2.7.7.101]
  LSJ_3114c: DNA primase, phage associated [K02316; EC 2.7.7.101]
  polA (LSJ_0533): DNA polymerase I [K02335; EC 2.7.7.7]
  dnaE (LSJ_0885): DNA polymerase III alpha subunit [K02337; EC 2.7.7.7]
  LSJ_3111c: DNA polymerase III, alpha subunit [K02337; EC 2.7.7.7]
  dnaN (LSJ_0002): DNA polymerase III, beta chain [K02338; EC 2.7.7.7]
  LSJ_3019: Putative DNA polymerase III, beta chain [K02338; EC 2.7.7.7]
  holA (LSJ_0742): DNA polymerase III, delta subunit [K02340; EC 2.7.7.7]
  holB (LSJ_1203c): DNA polymerase III, delta' subunit [K02341; EC 2.7.7.7]
  LSJ_0813c: DNA polymerase III alpha subunit [K02342; EC 2.7.7.7]
  dnaQ (LSJ_1142): DNA-directed DNA polymerase III, epsilon chain [K02342; EC 2.7.7.7]
  dnaX (LSJ_1208c): DNA polymerase III subunit gamma/tau [K02343; EC 2.7.7.7]
  LSJ_0008: Single-stranded DNA-binding protein [K03111]
  topB (LSJ_1295c): DNA topoisomerase III [K03169; EC 5.6.2.1]
  dnaB (LSJ_0537): replication initiation and membrane attachment protein [K03346]
  sbcC (LSJ_1429c): Exonuclease [K03546]
  sbcD (LSJ_1430c): Exonuclease [K03547]
  ruvA (LSJ_1118c): Holliday junction DNA helicase [K03550]
  ruvB (LSJ_1117c): Holliday junction DNA helicase [K03551; EC 5.6.2.4]
  recA (LSJ_1122c): Recombinase A [K03553]
  LSJ_0355c: Regulatory protein recX [K03565]
  recD (LSJ_0809): Exodeoxyribonuclease V alpha chain [K03581; EC 3.1.11.5]
  LSJ_3046: Putative ATP-dependent exoDNAse [K03581; EC 3.1.11.5]
  recO (LSJ_0914c): DNA repair protein [K03584]
  recF (LSJ_0004): DNA replication and repair protein [K03629]
  recN (LSJ_0585): DNA repair protein [K03631]
  recG (LSJ_0670): ATP-dependent DNA helicase [K03655; EC 5.6.2.4]
  rep (LSJ_0264c): ATP-dependent DNA helicase [K03657; EC 5.6.2.4]
  LSJ_1329c: ATP-dependent DNA helicase Rep [K03657; EC 5.6.2.4]
  pcrA (LSJ_1377c): ATP-dependent DNA helicase UvrD/PcrA [K03657; EC 5.6.2.4]
  rep (LSJ_1441c): ATP-dependent DNA helicase [K03657; EC 5.6.2.4]
  recU (LSJ_0951): Recombination protein [K03700]
  dnaE (LSJ_0614): DNA polymerase III alpha subunit [K03763; EC 2.7.7.7]
  LSJ_0660: Primosomal protein n-prim [K04066; EC 5.6.2.4]
  recR (LSJ_1206c): Recombination protein [K06187]
  recJ (LSJ_1079c): Single-stranded-DNA-specific exonuclease [K07462; EC 3.1.-.-]
  dnaI (LSJ_0538): primosomal protein DnaI [K11144]
  LSJ_1663c: ATP-dependent nuclease subunit A [K16898; EC 5.6.2.4, 3.1.-.-]
  LSJ_1664c: ATP-dependent nuclease subunit B [K16899; EC 5.6.2.4, 3.1.-.-]

The pathway described above: Homologous recombination - Ligilactobacillus salivarius JCM1046
KEGG pathway lsj03440
Class: Genetic Information Processing > Replication and repair
